Metabolic pathways - Listeria monocytogenes ATCC 19117 (serotype 4d) (part 1 of 6)
KEGG pathway lmoa01100
Organism: Listeria monocytogenes ATCC 19117 (serotype 4d) (Prokaryotes > Bacteria > Bacilli > Listeria)
Projected from a reference pathway through KEGG orthologs, so not all of it need apply to this organism.
Class: Pathway map

## Fatty acid biosynthesis, elongation (module M00083, complete in this genome)
(1) Acetyl-[acyl-carrier protein] + Malonyl-[acyl-carrier protein] <=> Acetoacetyl-[acp]. Acetyl-[acyl-carrier protein] + Malonyl-[acyl-carrier protein] <=> Acetoacetyl-[acp] + CO2 + Acyl-carrier protein (R04355, EC 2.3.1.179). Catalysed by 3-oxoacyl-[acyl-carrier-protein] synthase II: fabF (LMOATCC19117_2226).
(2) Acetoacetyl-[acp] <=> (3R)-3-Hydroxybutanoyl-[acyl-carrier protein]. (3R)-3-Hydroxybutanoyl-[acyl-carrier protein] + NADP+ <=> Acetoacetyl-[acp] + NADPH + H+ (R04533, EC 1.1.1.100). Catalysed by 3-oxoacyl-[acyl-carrier protein] reductase: LMOATCC19117_1403, fabG (LMOATCC19117_1824), LMOATCC19117_2826.
(3) (3R)-3-Hydroxybutanoyl-[acyl-carrier protein] <=> But-2-enoyl-[acyl-carrier protein]. (3R)-3-Hydroxybutanoyl-[acyl-carrier protein] <=> But-2-enoyl-[acyl-carrier protein] + H2O (R04428, EC 4.2.1.59). Catalysed by 3-hydroxyacyl-[acyl-carrier-protein] dehydratase: fabZ (LMOATCC19117_2534).
(4) But-2-enoyl-[acyl-carrier protein] <=> Butyryl-[acp]. Butyryl-[acp] + NAD+ <=> But-2-enoyl-[acyl-carrier protein] + NADH + H+ (R04429, EC 1.3.1.9). Catalysed by enoyl-[acyl-carrier protein] reductase I: fabI (LMOATCC19117_0991); enoyl-[acyl-carrier protein] reductase II: LMOATCC19117_0831. Alternatively: Butyryl-[acp] + NADP+ <=> But-2-enoyl-[acyl-carrier protein] + NADPH + H+ (R04430, EC 1.3.1.10, 1.3.1.104). Catalysed by enoyl-[acyl-carrier protein] reductase I: fabI; enoyl-[acyl-carrier protein] reductase III: fabL (LMOATCC19117_1703).
(5) Butyryl-[acp] + Malonyl-[acyl-carrier protein] <=> 3-Oxohexanoyl-[acp]. Butyryl-[acp] + Malonyl-[acyl-carrier protein] <=> 3-Oxohexanoyl-[acp] + CO2 + Acyl-carrier protein (R04952, EC 2.3.1.179). Catalysed by 3-oxoacyl-[acyl-carrier-protein] synthase II: fabF.
(6) 3-Oxohexanoyl-[acp] <=> (3R)-3-Hydroxyhexanoyl-[acyl-carrier protein]. (3R)-3-Hydroxyhexanoyl-[acyl-carrier protein] + NADP+ <=> 3-Oxohexanoyl-[acp] + NADPH + H+ (R04953, EC 1.1.1.100). Catalysed by 3-oxoacyl-[acyl-carrier protein] reductase: LMOATCC19117_1403, fabG, LMOATCC19117_2826.
(7) (3R)-3-Hydroxyhexanoyl-[acyl-carrier protein] <=> trans-Hex-2-enoyl-[acp]. (3R)-3-Hydroxyhexanoyl-[acyl-carrier protein] <=> trans-Hex-2-enoyl-[acp] + H2O (R04954, EC 4.2.1.59). Catalysed by 3-hydroxyacyl-[acyl-carrier-protein] dehydratase: fabZ.
(8) trans-Hex-2-enoyl-[acp] <=> Hexanoyl-[acp]. Hexanoyl-[acp] + NAD+ <=> trans-Hex-2-enoyl-[acp] + NADH + H+ (R04955, EC 1.3.1.9). Catalysed by enoyl-[acyl-carrier protein] reductase I: fabI; enoyl-[acyl-carrier protein] reductase II: LMOATCC19117_0831. Alternatively: Hexanoyl-[acp] + NADP+ <=> trans-Hex-2-enoyl-[acp] + NADPH + H+ (R04956, EC 1.3.1.10, 1.3.1.104). Catalysed by enoyl-[acyl-carrier protein] reductase I: fabI; enoyl-[acyl-carrier protein] reductase III: fabL.
(9) Hexanoyl-[acp] + Malonyl-[acyl-carrier protein] <=> 3-Oxooctanoyl-[acp]. Hexanoyl-[acp] + Malonyl-[acyl-carrier protein] <=> 3-Oxooctanoyl-[acp] + CO2 + Acyl-carrier protein (R04957, EC 2.3.1.179). Catalysed by 3-oxoacyl-[acyl-carrier-protein] synthase II: fabF.
(10) 3-Oxooctanoyl-[acp] <=> (3R)-3-Hydroxyoctanoyl-[acyl-carrier protein]. (3R)-3-Hydroxyoctanoyl-[acyl-carrier protein] + NADP+ <=> 3-Oxooctanoyl-[acp] + NADPH + H+ (R04536, EC 1.1.1.100). Catalysed by 3-oxoacyl-[acyl-carrier protein] reductase: LMOATCC19117_1403, fabG, LMOATCC19117_2826.
(11) (3R)-3-Hydroxyoctanoyl-[acyl-carrier protein] <=> trans-Oct-2-enoyl-[acp]. (3R)-3-Hydroxyoctanoyl-[acyl-carrier protein] <=> trans-Oct-2-enoyl-[acp] + H2O (R04537, EC 4.2.1.59). Catalysed by 3-hydroxyacyl-[acyl-carrier-protein] dehydratase: fabZ.
(12) trans-Oct-2-enoyl-[acp] <=> Octanoyl-[acp]. Octanoyl-[acp] + NAD+ <=> trans-Oct-2-enoyl-[acp] + NADH + H+ (R04958, EC 1.3.1.9). Catalysed by enoyl-[acyl-carrier protein] reductase I: fabI; enoyl-[acyl-carrier protein] reductase II: LMOATCC19117_0831. Alternatively: Octanoyl-[acp] + NADP+ <=> trans-Oct-2-enoyl-[acp] + NADPH + H+ (R04959, EC 1.3.1.10, 1.3.1.104). Catalysed by enoyl-[acyl-carrier protein] reductase I: fabI; enoyl-[acyl-carrier protein] reductase III: fabL.
(13) Octanoyl-[acp] + Malonyl-[acyl-carrier protein] <=> 3-Oxodecanoyl-[acp]. Octanoyl-[acp] + Malonyl-[acyl-carrier protein] <=> 3-Oxodecanoyl-[acp] + CO2 + Acyl-carrier protein (R04960, EC 2.3.1.179). Catalysed by 3-oxoacyl-[acyl-carrier-protein] synthase II: fabF.
(14) 3-Oxodecanoyl-[acp] <=> (3R)-3-Hydroxydecanoyl-[acyl-carrier protein]. (3R)-3-Hydroxydecanoyl-[acyl-carrier protein] + NADP+ <=> 3-Oxodecanoyl-[acp] + NADPH (R04534, EC 1.1.1.100). Catalysed by 3-oxoacyl-[acyl-carrier protein] reductase: LMOATCC19117_1403, fabG, LMOATCC19117_2826.
(15) (3R)-3-Hydroxydecanoyl-[acyl-carrier protein] <=> trans-Dec-2-enoyl-[acp]. (3R)-3-Hydroxydecanoyl-[acyl-carrier protein] <=> trans-Dec-2-enoyl-[acp] + H2O (R04535, EC 4.2.1.59). Catalysed by 3-hydroxyacyl-[acyl-carrier-protein] dehydratase: fabZ.
(16) trans-Dec-2-enoyl-[acp] <=> Decanoyl-[acp]. Decanoyl-[acp] + NAD+ <=> trans-Dec-2-enoyl-[acp] + NADH + H+ (R04961, EC 1.3.1.9). Catalysed by enoyl-[acyl-carrier protein] reductase I: fabI; enoyl-[acyl-carrier protein] reductase II: LMOATCC19117_0831. Alternatively: Decanoyl-[acp] + NADP+ <=> trans-Dec-2-enoyl-[acp] + NADPH + H+ (R04962, EC 1.3.1.10, 1.3.1.104). Catalysed by enoyl-[acyl-carrier protein] reductase I: fabI; enoyl-[acyl-carrier protein] reductase III: fabL.
(17) Decanoyl-[acp] + Malonyl-[acyl-carrier protein] <=> 3-Oxododecanoyl-[acp]. Decanoyl-[acp] + Malonyl-[acyl-carrier protein] <=> 3-Oxododecanoyl-[acp] + CO2 + Acyl-carrier protein (R04963, EC 2.3.1.179). Catalysed by 3-oxoacyl-[acyl-carrier-protein] synthase II: fabF.
(18) 3-Oxododecanoyl-[acp] <=> (3R)-3-Hydroxydodecanoyl-[acyl-carrier protein]. (3R)-3-Hydroxydodecanoyl-[acyl-carrier protein] + NADP+ <=> 3-Oxododecanoyl-[acp] + NADPH + H+ (R04964, EC 1.1.1.100). Catalysed by 3-oxoacyl-[acyl-carrier protein] reductase: LMOATCC19117_1403, fabG, LMOATCC19117_2826.
(19) (3R)-3-Hydroxydodecanoyl-[acyl-carrier protein] <=> trans-Dodec-2-enoyl-[acp]. (3R)-3-Hydroxydodecanoyl-[acyl-carrier protein] <=> trans-Dodec-2-enoyl-[acp] + H2O (R04965, EC 4.2.1.59). Catalysed by 3-hydroxyacyl-[acyl-carrier-protein] dehydratase: fabZ.
(20) trans-Dodec-2-enoyl-[acp] <=> Dodecanoyl-[acyl-carrier protein]. Dodecanoyl-[acyl-carrier protein] + NAD+ <=> trans-Dodec-2-enoyl-[acp] + NADH + H+ (R04724, EC 1.3.1.9). Catalysed by enoyl-[acyl-carrier protein] reductase I: fabI; enoyl-[acyl-carrier protein] reductase II: LMOATCC19117_0831. Alternatively: Dodecanoyl-[acyl-carrier protein] + NADP+ <=> trans-Dodec-2-enoyl-[acp] + NADPH + H+ (R04725, EC 1.3.1.10, 1.3.1.104). Catalysed by enoyl-[acyl-carrier protein] reductase I: fabI; enoyl-[acyl-carrier protein] reductase III: fabL.
(21) Dodecanoyl-[acyl-carrier protein] + Malonyl-[acyl-carrier protein] <=> 3-Oxotetradecanoyl-[acp]. Dodecanoyl-[acyl-carrier protein] + Malonyl-[acyl-carrier protein] <=> 3-Oxotetradecanoyl-[acp] + CO2 + Acyl-carrier protein (R04726, EC 2.3.1.179). Catalysed by 3-oxoacyl-[acyl-carrier-protein] synthase II: fabF.
(22) 3-Oxotetradecanoyl-[acp] <=> (3R)-3-Hydroxytetradecanoyl-[acyl-carrier protein]. (3R)-3-Hydroxytetradecanoyl-[acyl-carrier protein] + NADP+ <=> 3-Oxotetradecanoyl-[acp] + NADPH + H+ (R04566, EC 1.1.1.100). Catalysed by 3-oxoacyl-[acyl-carrier protein] reductase: LMOATCC19117_1403, fabG, LMOATCC19117_2826.
(23) (3R)-3-Hydroxytetradecanoyl-[acyl-carrier protein] <=> trans-Tetradec-2-enoyl-[acp]. (3R)-3-Hydroxytetradecanoyl-[acyl-carrier protein] <=> trans-Tetradec-2-enoyl-[acp] + H2O (R04568, EC 4.2.1.59). Catalysed by 3-hydroxyacyl-[acyl-carrier-protein] dehydratase: fabZ.
(24) trans-Tetradec-2-enoyl-[acp] <=> Tetradecanoyl-[acp]. Tetradecanoyl-[acp] + NAD+ <=> trans-Tetradec-2-enoyl-[acp] + NADH + H+ (R04966, EC 1.3.1.9). Catalysed by enoyl-[acyl-carrier protein] reductase I: fabI; enoyl-[acyl-carrier protein] reductase II: LMOATCC19117_0831. Alternatively: Tetradecanoyl-[acp] + NADP+ <=> trans-Tetradec-2-enoyl-[acp] + NADPH + H+ (R04967, EC 1.3.1.10, 1.3.1.104). Catalysed by enoyl-[acyl-carrier protein] reductase I: fabI; enoyl-[acyl-carrier protein] reductase III: fabL.
(25) Tetradecanoyl-[acp] + Malonyl-[acyl-carrier protein] <=> 3-Oxohexadecanoyl-[acp]. Tetradecanoyl-[acp] + Malonyl-[acyl-carrier protein] <=> 3-Oxohexadecanoyl-[acp] + CO2 + Acyl-carrier protein (R04968, EC 2.3.1.179). Catalysed by 3-oxoacyl-[acyl-carrier-protein] synthase II: fabF.
(26) 3-Oxohexadecanoyl-[acp] <=> (3R)-3-Hydroxypalmitoyl-[acyl-carrier protein]. (3R)-3-Hydroxypalmitoyl-[acyl-carrier protein] + NADP+ <=> 3-Oxohexadecanoyl-[acp] + NADPH + H+ (R04543, EC 1.1.1.100). Catalysed by 3-oxoacyl-[acyl-carrier protein] reductase: LMOATCC19117_1403, fabG, LMOATCC19117_2826.
(27) (3R)-3-Hydroxypalmitoyl-[acyl-carrier protein] <=> trans-Hexadec-2-enoyl-[acp]. (3R)-3-Hydroxypalmitoyl-[acyl-carrier protein] <=> trans-Hexadec-2-enoyl-[acp] + H2O (R04544, EC 4.2.1.59). Catalysed by 3-hydroxyacyl-[acyl-carrier-protein] dehydratase: fabZ.
(28) trans-Hexadec-2-enoyl-[acp] <=> Hexadecanoyl-[acp]. Hexadecanoyl-[acp] + NAD+ <=> trans-Hexadec-2-enoyl-[acp] + NADH + H+ (R04969, EC 1.3.1.9). Catalysed by enoyl-[acyl-carrier protein] reductase I: fabI; enoyl-[acyl-carrier protein] reductase II: LMOATCC19117_0831. Alternatively: Hexadecanoyl-[acp] + NADP+ <=> trans-Hexadec-2-enoyl-[acp] + NADPH + H+ (R04970, EC 1.3.1.10, 1.3.1.104). Catalysed by enoyl-[acyl-carrier protein] reductase I: fabI; enoyl-[acyl-carrier protein] reductase III: fabL.

## Tetrahydrofolate biosynthesis, GTP => THF (module M00126, complete in this genome)
(1) GTP <=> Formamidopyrimidine nucleoside triphosphate. GTP + H2O <=> Formamidopyrimidine nucleoside triphosphate (R00428, EC 3.5.4.16). Catalysed by GTP cyclohydrolase IA: folE (LMOATCC19117_1951).
(2) Formamidopyrimidine nucleoside triphosphate <=> 2,5-Diaminopyrimidine nucleoside triphosphate. Formamidopyrimidine nucleoside triphosphate + H2O <=> 2,5-Diaminopyrimidine nucleoside triphosphate + Formate (R05046, EC 3.5.4.16). Catalysed by GTP cyclohydrolase IA: folE.
(3) 2,5-Diaminopyrimidine nucleoside triphosphate <=> 2,5-Diamino-6-(5'-triphosphoryl-3',4'-trihydroxy-2'-oxopentyl)-amino-4-oxopyrimidine (R05048, EC 3.5.4.16). Catalysed by GTP cyclohydrolase IA: folE.
(4) 2,5-Diamino-6-(5'-triphosphoryl-3',4'-trihydroxy-2'-oxopentyl)-amino-4-oxopyrimidine <=> 7,8-Dihydroneopterin 3'-triphosphate. 7,8-Dihydroneopterin 3'-triphosphate + H2O <=> 2,5-Diamino-6-(5'-triphosphoryl-3',4'-trihydroxy-2'-oxopentyl)-amino-4-oxopyrimidine (R04639, EC 3.5.4.16). Catalysed by GTP cyclohydrolase IA: folE.
(5) 7,8-Dihydroneopterin 3'-triphosphate <=> Dihydroneopterin phosphate. 7,8-Dihydroneopterin 3'-triphosphate + H2O <=> Dihydroneopterin phosphate + Diphosphate (R04638, EC 3.6.1.67). Catalysed by dihydroneopterin triphosphate diphosphatase: LMOATCC19117_2709.
(6) Dihydroneopterin phosphate <=> 7,8-Dihydroneopterin. Reaction R04621. No gene is listed for this step.
(7) 7,8-Dihydroneopterin <=> 6-(Hydroxymethyl)-7,8-dihydropterin. 7,8-Dihydroneopterin <=> Glycolaldehyde + 6-(Hydroxymethyl)-7,8-dihydropterin (R03504, EC 4.1.2.25). Catalysed by 7,8-dihydroneopterin aldolase/epimerase/oxygenase: folB (LMOATCC19117_0233).
(8) 6-(Hydroxymethyl)-7,8-dihydropterin <=> 6-Hydroxymethyl-7,8-dihydropterin diphosphate. ATP + 6-(Hydroxymethyl)-7,8-dihydropterin <=> AMP + 6-Hydroxymethyl-7,8-dihydropterin diphosphate (R03503, EC 2.7.6.3). Catalysed by 2-amino-4-hydroxy-6-hydroxymethyldihydropteridine diphosphokinase: folK (LMOATCC19117_0234).
(9) From the product of step 7: 6-(Hydroxymethyl)-7,8-dihydropterin <=> Dihydropteroate. 6-(Hydroxymethyl)-7,8-dihydropterin + 4-Aminobenzoate <=> Dihydropteroate + H2O (R03066, EC 2.5.1.15). Catalysed by dihydropteroate synthase: folP (LMOATCC19117_0232).
(10) From the product of step 8: 6-Hydroxymethyl-7,8-dihydropterin diphosphate <=> Dihydropteroate. 6-Hydroxymethyl-7,8-dihydropterin diphosphate + 4-Aminobenzoate <=> Diphosphate + Dihydropteroate (R03067, EC 2.5.1.15). Catalysed by dihydropteroate synthase: folP.
(11) Dihydropteroate <=> Dihydrofolate. ATP + Dihydropteroate + L-Glutamate <=> ADP + Orthophosphate + Dihydrofolate (R02237, EC 6.3.2.12, 6.3.2.17). Catalysed by dihydrofolate synthase / folylpolyglutamate synthase: folC (LMOATCC19117_1562).
(12) Dihydrofolate <=> Tetrahydrofolate. Tetrahydrofolate + NAD+ <=> Dihydrofolate + NADH + H+ (R00936, EC 1.5.1.3). Catalysed by dihydrofolate reductase: folA (LMOATCC19117_1892). Alternatively: Tetrahydrofolate + NADP+ <=> Dihydrofolate + NADPH + H+ (R00939, EC 1.5.1.3). Catalysed by dihydrofolate reductase: folA.

## Pentose phosphate pathway (Pentose phosphate cycle) (module M00004, complete in this genome)
(1) beta-D-Glucose 6-phosphate <=> D-Glucono-1,5-lactone 6-phosphate. beta-D-Glucose 6-phosphate + NADP+ <=> D-Glucono-1,5-lactone 6-phosphate + NADPH + H+ (R02736, EC 1.1.1.363, 1.1.1.49). Catalysed by glucose-6-phosphate 1-dehydrogenase: zwf (LMOATCC19117_1990). Alternatively: beta-D-Glucose 6-phosphate + NAD+ <=> D-Glucono-1,5-lactone 6-phosphate + NADH + H+ (R10907, EC 1.1.1.363). Catalysed by glucose-6-phosphate 1-dehydrogenase: zwf.
(2) D-Glucono-1,5-lactone 6-phosphate <=> 6-Phospho-D-gluconate. D-Glucono-1,5-lactone 6-phosphate + H2O <=> 6-Phospho-D-gluconate (R02035, EC 3.1.1.31). Catalysed by 6-phosphogluconolactonase: LMOATCC19117_0588.
(3) 6-Phospho-D-gluconate <=> D-Ribulose 5-phosphate. 6-Phospho-D-gluconate + NADP+ <=> D-Ribulose 5-phosphate + CO2 + NADPH + H+ (R01528, EC 1.1.1.44). Catalysed by 6-phosphogluconate dehydrogenase: gnd (LMOATCC19117_1384). Alternatively: 6-Phospho-D-gluconate + NAD+ <=> D-Ribulose 5-phosphate + CO2 + NADH + H+ (R10221, EC 1.1.1.343). Catalysed by 6-phosphogluconate dehydrogenase: gnd.
(4) D-Ribulose 5-phosphate <=> D-Xylulose 5-phosphate (R01529, EC 5.1.3.1). Catalysed by ribulose-phosphate 3-epimerase: LMOATCC19117_0528, rpe-1 (LMOATCC19117_0534), rpe-2 (LMOATCC19117_1835), rpe-3 (LMOATCC19117_2669), LMOATCC19117_2671.
(5) From the product of step 3: D-Ribulose 5-phosphate <=> D-Ribose 5-phosphate. D-Ribose 5-phosphate <=> D-Ribulose 5-phosphate (R01056, EC 5.3.1.6). Catalysed by ribose 5-phosphate isomerase A: rpiA (LMOATCC19117_0997); ribose 5-phosphate isomerase B: rpiB-1 (LMOATCC19117_0370), rpiB-2 (LMOATCC19117_0527), rpiB-3 (LMOATCC19117_2672), rpiB-4 (LMOATCC19117_2684).
(6) D-Ribose 5-phosphate + D-Xylulose 5-phosphate <=> Sedoheptulose 7-phosphate + D-Glyceraldehyde 3-phosphate. Sedoheptulose 7-phosphate + D-Glyceraldehyde 3-phosphate <=> D-Ribose 5-phosphate + D-Xylulose 5-phosphate (R01641, EC 2.2.1.1). Catalysed by transketolase: tkt-1 (LMOATCC19117_0367), LMOATCC19117_1054, LMOATCC19117_1055, tkt-2 (LMOATCC19117_1313), tkt-3 (LMOATCC19117_2670).
(7) Sedoheptulose 7-phosphate + D-Glyceraldehyde 3-phosphate <=> D-Erythrose 4-phosphate + D-Fructose 6-phosphate (R08575, EC 2.2.1.2). Catalysed by transaldolase: talC-1 (LMOATCC19117_0368), talC-2 (LMOATCC19117_2754).
(8) D-Erythrose 4-phosphate + D-Xylulose 5-phosphate <=> D-Fructose 6-phosphate + D-Glyceraldehyde 3-phosphate. D-Fructose 6-phosphate + D-Glyceraldehyde 3-phosphate <=> D-Erythrose 4-phosphate + D-Xylulose 5-phosphate (R01067, EC 2.2.1.1). Catalysed by transketolase: tkt-1, LMOATCC19117_1054, LMOATCC19117_1055, tkt-2, tkt-3.
(9) D-Fructose 6-phosphate <=> alpha-D-Glucose 6-phosphate. alpha-D-Glucose 6-phosphate <=> D-Fructose 6-phosphate (R13199, EC 5.3.1.9). Catalysed by glucose-6-phosphate isomerase: pgi (LMOATCC19117_2366).
(10) alpha-D-Glucose 6-phosphate <=> beta-D-Glucose 6-phosphate (R02739, EC 5.3.1.9). Catalysed by glucose-6-phosphate isomerase: pgi.

## Valine/isoleucine biosynthesis, pyruvate => valine / 2-oxobutanoate => isoleucine (module M00019, complete in this genome)
(1) Pyruvate <=> (S)-2-Acetolactate. (S)-2-Acetolactate + CO2 <=> 2 Pyruvate (R00226, EC 2.2.1.6). Catalysed by acetolactate synthase I/II/III large subunit: ilvB (LMOATCC19117_1996), alsS (LMOATCC19117_2018); acetolactate synthase I/III small subunit: ilvN (LMOATCC19117_1997).
(2) (S)-2-Acetolactate <=> 3-Hydroxy-3-methyl-2-oxobutanoic acid (R05071, EC 1.1.1.86). Catalysed by ketol-acid reductoisomerase: ilvC (LMOATCC19117_1998).
(3) 3-Hydroxy-3-methyl-2-oxobutanoic acid => (R)-2,3-Dihydroxy-3-methylbutanoate. (R)-2,3-Dihydroxy-3-methylbutanoate + NADP+ <=> 3-Hydroxy-3-methyl-2-oxobutanoic acid + NADPH + H+ (R04440, EC 1.1.1.86). Catalysed by ketol-acid reductoisomerase: ilvC.
* Alternative to steps 2-3: (S)-2-Acetolactate => (R)-2,3-Dihydroxy-3-methylbutanoate. (R)-2,3-Dihydroxy-3-methylbutanoate + NADP+ <=> (S)-2-Acetolactate + NADPH + H+ (R04439, EC 1.1.1.86). Catalysed by ketol-acid reductoisomerase: ilvC.
(4) (R)-2,3-Dihydroxy-3-methylbutanoate <=> 3-Methyl-2-oxobutanoic acid. (R)-2,3-Dihydroxy-3-methylbutanoate <=> 3-Methyl-2-oxobutanoic acid + H2O (R04441, EC 4.2.1.9). Catalysed by dihydroxy-acid dehydratase: ilvD (LMOATCC19117_1995).
(5) 3-Methyl-2-oxobutanoic acid <=> L-Valine. L-Valine + 2-Oxoglutarate <=> 3-Methyl-2-oxobutanoic acid + L-Glutamate (R01214, EC 2.6.1.42). Catalysed by branched-chain amino acid aminotransferase: ilvE (LMOATCC19117_1000).
(6) New starting compound: 2-Oxobutanoate <=> (S)-2-Aceto-2-hydroxybutanoate. Pyruvate + 2-Oxobutanoate <=> (S)-2-Aceto-2-hydroxybutanoate + CO2 (R08648, EC 2.2.1.6). Catalysed by acetolactate synthase I/II/III large subunit: ilvB, alsS; acetolactate synthase I/III small subunit: ilvN.
(7) (S)-2-Aceto-2-hydroxybutanoate <=> (R)-3-Hydroxy-3-methyl-2-oxopentanoate (R05069, EC 1.1.1.86). Catalysed by ketol-acid reductoisomerase: ilvC.
(8) (R)-3-Hydroxy-3-methyl-2-oxopentanoate => (R)-2,3-Dihydroxy-3-methylpentanoate. (R)-2,3-Dihydroxy-3-methylpentanoate + NADP+ <=> (R)-3-Hydroxy-3-methyl-2-oxopentanoate + NADPH + H+ (R05068, EC 1.1.1.86). Catalysed by ketol-acid reductoisomerase: ilvC.
(9) (R)-2,3-Dihydroxy-3-methylpentanoate <=> (S)-3-Methyl-2-oxopentanoic acid. (R)-2,3-Dihydroxy-3-methylpentanoate <=> (S)-3-Methyl-2-oxopentanoic acid + H2O (R05070, EC 4.2.1.9). Catalysed by dihydroxy-acid dehydratase: ilvD.
(10) (S)-3-Methyl-2-oxopentanoic acid <=> L-Isoleucine. L-Isoleucine + 2-Oxoglutarate <=> (S)-3-Methyl-2-oxopentanoic acid + L-Glutamate (R02199, EC 2.6.1.42). Catalysed by branched-chain amino acid aminotransferase: ilvE.

## De novo purine biosynthesis, PRPP + glutamine => IMP (module M00048, complete in this genome)
(1) 5-Phospho-alpha-D-ribose 1-diphosphate + L-Glutamine <=> 5-Phosphoribosylamine. 5-Phosphoribosylamine + Diphosphate + L-Glutamate <=> L-Glutamine + 5-Phospho-alpha-D-ribose 1-diphosphate + H2O (R01072, EC 2.4.2.14). Catalysed by amidophosphoribosyltransferase: purF (LMOATCC19117_1783).
(2) 5-Phosphoribosylamine <=> 5'-Phosphoribosylglycinamide. ATP + 5-Phosphoribosylamine + Glycine <=> ADP + Orthophosphate + 5'-Phosphoribosylglycinamide (R04144, EC 6.3.4.13). Catalysed by phosphoribosylamine---glycine ligase: purD (LMOATCC19117_1779).
(3) 5'-Phosphoribosylglycinamide <=> 5'-Phosphoribosyl-N-formylglycinamide. 10-Formyltetrahydrofolate + 5'-Phosphoribosylglycinamide <=> Tetrahydrofolate + 5'-Phosphoribosyl-N-formylglycinamide (R04325, EC 2.1.2.2). Catalysed by phosphoribosylglycinamide formyltransferase 1: purN (LMOATCC19117_1781).
(4) 5'-Phosphoribosyl-N-formylglycinamide <=> 2-(Formamido)-N1-(5'-phosphoribosyl)acetamidine. ATP + 5'-Phosphoribosyl-N-formylglycinamide + L-Glutamine + H2O <=> ADP + Orthophosphate + 2-(Formamido)-N1-(5'-phosphoribosyl)acetamidine + L-Glutamate (R04463, EC 6.3.5.3). Catalysed by phosphoribosylformylglycinamidine synthase subunit PurS: purS (LMOATCC19117_1786); phosphoribosylformylglycinamidine synthase subunit PurQ / glutaminase: purQ (LMOATCC19117_1785); phosphoribosylformylglycinamidine synthase subunit PurL: purL (LMOATCC19117_1784).
(5) 2-(Formamido)-N1-(5'-phosphoribosyl)acetamidine <=> Aminoimidazole ribotide. ATP + 2-(Formamido)-N1-(5'-phosphoribosyl)acetamidine <=> ADP + Orthophosphate + Aminoimidazole ribotide (R04208, EC 6.3.3.1). Catalysed by phosphoribosylformylglycinamidine cyclo-ligase: purM (LMOATCC19117_1782).
(6) Aminoimidazole ribotide <=> 5-Carboxyamino-1-(5-phospho-D-ribosyl)imidazole. ATP + Aminoimidazole ribotide + HCO3- <=> ADP + Orthophosphate + 5-Carboxyamino-1-(5-phospho-D-ribosyl)imidazole (R07404, EC 6.3.4.18). Catalysed by 5-(carboxyamino)imidazole ribonucleotide synthase: purK (LMOATCC19117_1789).
(7) 5-Carboxyamino-1-(5-phospho-D-ribosyl)imidazole <=> 1-(5-Phospho-D-ribosyl)-5-amino-4-imidazolecarboxylate (R07405, EC 5.4.99.18). Catalysed by 5-(carboxyamino)imidazole ribonucleotide mutase: purE (LMOATCC19117_1790).
(8) 1-(5-Phospho-D-ribosyl)-5-amino-4-imidazolecarboxylate <=> 1-(5'-Phosphoribosyl)-5-amino-4-(N-succinocarboxamide)-imidazole. ATP + 1-(5-Phospho-D-ribosyl)-5-amino-4-imidazolecarboxylate + L-Aspartate <=> ADP + Orthophosphate + 1-(5'-Phosphoribosyl)-5-amino-4-(N-succinocarboxamide)-imidazole (R04591, EC 6.3.2.6). Catalysed by phosphoribosylaminoimidazole-succinocarboxamide synthase: purC (LMOATCC19117_1787).
(9) 1-(5'-Phosphoribosyl)-5-amino-4-(N-succinocarboxamide)-imidazole <=> 1-(5'-Phosphoribosyl)-5-amino-4-imidazolecarboxamide. 1-(5'-Phosphoribosyl)-5-amino-4-(N-succinocarboxamide)-imidazole <=> Fumarate + 1-(5'-Phosphoribosyl)-5-amino-4-imidazolecarboxamide (R04559, EC 4.3.2.2). Catalysed by adenylosuccinate lyase: purB (LMOATCC19117_1788).
(10) 1-(5'-Phosphoribosyl)-5-amino-4-imidazolecarboxamide <=> 1-(5'-Phosphoribosyl)-5-formamido-4-imidazolecarboxamide. 10-Formyltetrahydrofolate + 1-(5'-Phosphoribosyl)-5-amino-4-imidazolecarboxamide <=> Tetrahydrofolate + 1-(5'-Phosphoribosyl)-5-formamido-4-imidazolecarboxamide (R04560, EC 2.1.2.3). Catalysed by phosphoribosylaminoimidazolecarboxamide formyltransferase / IMP cyclohydrolase: purH (LMOATCC19117_1780).
(11) 1-(5'-Phosphoribosyl)-5-formamido-4-imidazolecarboxamide <=> IMP. IMP + H2O <=> 1-(5'-Phosphoribosyl)-5-formamido-4-imidazolecarboxamide (R01127, EC 3.5.4.10). Catalysed by phosphoribosylaminoimidazolecarboxamide formyltransferase / IMP cyclohydrolase: purH.

## Histidine biosynthesis, PRPP => histidine (module M00026, complete in this genome)
(1) 5-Phospho-alpha-D-ribose 1-diphosphate <=> 1-(5-Phospho-D-ribosyl)-ATP. 1-(5-Phospho-D-ribosyl)-ATP + Diphosphate <=> ATP + 5-Phospho-alpha-D-ribose 1-diphosphate (R01071, EC 2.4.2.17). Catalysed by ATP phosphoribosyltransferase: hisG (LMOATCC19117_0598); ATP phosphoribosyltransferase regulatory subunit: hisZ (LMOATCC19117_0599).
(2) 1-(5-Phospho-D-ribosyl)-ATP <=> Phosphoribosyl-AMP. 1-(5-Phospho-D-ribosyl)-ATP + H2O <=> Phosphoribosyl-AMP + Diphosphate (R04035, EC 3.6.1.31). Catalysed by phosphoribosyl-ATP pyrophosphohydrolase: hisE (LMOATCC19117_0591).
(3) Phosphoribosyl-AMP <=> 5-(5-Phospho-D-ribosylaminoformimino)-1-(5-phosphoribosyl)-imidazole-4-carboxamide. Phosphoribosyl-AMP + H2O <=> 5-(5-Phospho-D-ribosylaminoformimino)-1-(5-phosphoribosyl)-imidazole-4-carboxamide (R04037, EC 3.5.4.19). Catalysed by phosphoribosyl-AMP cyclohydrolase: hisI (LMOATCC19117_0592).
(4) 5-(5-Phospho-D-ribosylaminoformimino)-1-(5-phosphoribosyl)-imidazole-4-carboxamide <=> N-(5'-Phospho-D-1'-ribulosylformimino)-5-amino-1-(5''-phospho-D-ribosyl)-4-imidazolecarboxamide (R04640, EC 5.3.1.16). Catalysed by phosphoribosylformimino-5-aminoimidazole carboxamide ribotide isomerase: hisA (LMOATCC19117_0594).
(5) N-(5'-Phospho-D-1'-ribulosylformimino)-5-amino-1-(5''-phospho-D-ribosyl)-4-imidazolecarboxamide <=> D-erythro-1-(Imidazol-4-yl)glycerol 3-phosphate. N-(5'-Phospho-D-1'-ribulosylformimino)-5-amino-1-(5''-phospho-D-ribosyl)-4-imidazolecarboxamide + L-Glutamine <=> D-erythro-1-(Imidazol-4-yl)glycerol 3-phosphate + 1-(5'-Phosphoribosyl)-5-amino-4-imidazolecarboxamide + L-Glutamate (R04558, EC 4.3.2.10). Catalysed by imidazole glycerol-phosphate synthase subunit HisF: hisF (LMOATCC19117_0593); imidazole glycerol-phosphate synthase subunit HisH: hisH (LMOATCC19117_0595).
(6) D-erythro-1-(Imidazol-4-yl)glycerol 3-phosphate <=> 3-(Imidazol-4-yl)-2-oxopropyl phosphate. D-erythro-1-(Imidazol-4-yl)glycerol 3-phosphate <=> 3-(Imidazol-4-yl)-2-oxopropyl phosphate + H2O (R03457, EC 4.2.1.19). Catalysed by imidazoleglycerol-phosphate dehydratase: hisB (LMOATCC19117_0596).
(7) 3-(Imidazol-4-yl)-2-oxopropyl phosphate <=> L-Histidinol phosphate. L-Histidinol phosphate + 2-Oxoglutarate <=> 3-(Imidazol-4-yl)-2-oxopropyl phosphate + L-Glutamate (R03243, EC 2.6.1.9). Catalysed by histidinol-phosphate aminotransferase: hisC (LMOATCC19117_1943).
(8) L-Histidinol phosphate <=> L-Histidinol. L-Histidinol phosphate + H2O <=> L-Histidinol + Orthophosphate (R03013, EC 3.1.3.15). Catalysed by histidinol-phosphatase (PHP family): hisJ (LMOATCC19117_0600).
(9) L-Histidinol <=> L-Histidinal. L-Histidinol + NAD+ <=> L-Histidinal + NADH + H+ (R03012, EC 1.1.1.23). Catalysed by histidinol dehydrogenase: hisD (LMOATCC19117_0597).
(10) L-Histidinal <=> L-Histidine. L-Histidinal + H2O + NAD+ <=> L-Histidine + NADH + H+ (R01163, EC 1.1.1.23). Catalysed by histidinol dehydrogenase: hisD.

## Glycolysis (Embden-Meyerhof pathway), glucose => pyruvate (module M00001, complete in this genome)
(1) alpha-D-Glucose <=> alpha-D-Glucose 6-phosphate. ATP + alpha-D-Glucose <=> ADP + alpha-D-Glucose 6-phosphate (R01786, EC 2.7.1.2). Catalysed by glucokinase: glcK (LMOATCC19117_1346).
(2) alpha-D-Glucose 6-phosphate <=> D-Fructose 6-phosphate. Reaction R13199 (pgi), as in step 9 of module M00004.
(3) D-Fructose 6-phosphate <=> D-Fructose 1,6-bisphosphate. ATP + D-Fructose 6-phosphate <=> ADP + D-Fructose 1,6-bisphosphate (R00756, EC 2.7.1.11). Catalysed by 6-phosphofructokinase 1: pfk (LMOATCC19117_1582).
(4) D-Fructose 1,6-bisphosphate <=> Glycerone phosphate + D-Glyceraldehyde 3-phosphate (R01068, EC 4.1.2.13). Catalysed by fructose-bisphosphate aldolase, class II: LMOATCC19117_0386, LMOATCC19117_2156, LMOATCC19117_2157.
(5) Glycerone phosphate <=> D-Glyceraldehyde 3-phosphate. D-Glyceraldehyde 3-phosphate <=> Glycerone phosphate (R01015, EC 5.3.1.1). Catalysed by triosephosphate isomerase (TIM): tpiA-1 (LMOATCC19117_0371), tpi (LMOATCC19117_2466).
(6) D-Glyceraldehyde 3-phosphate <=> 3-Phospho-D-glyceroyl phosphate. D-Glyceraldehyde 3-phosphate + Orthophosphate + NAD+ <=> 3-Phospho-D-glyceroyl phosphate + NADH + H+ (R01061, EC 1.2.1.12). Catalysed by glyceraldehyde 3-phosphate dehydrogenase (phosphorylating): gap (LMOATCC19117_2468).
(7) 3-Phospho-D-glyceroyl phosphate <=> 3-Phospho-D-glycerate. ATP + 3-Phospho-D-glycerate <=> ADP + 3-Phospho-D-glyceroyl phosphate (R01512, EC 2.7.2.3). Catalysed by phosphoglycerate kinase: pgk (LMOATCC19117_2467).
(8) 3-Phospho-D-glycerate <=> 2-Phospho-D-glycerate. 2-Phospho-D-glycerate <=> 3-Phospho-D-glycerate (R01518, EC 5.4.2.11, 5.4.2.12). Catalysed by 2,3-bisphosphoglycerate-dependent phosphoglycerate mutase: gpm (LMOATCC19117_2230); 2,3-bisphosphoglycerate-independent phosphoglycerate mutase: pgm (LMOATCC19117_2465).
(9) 2-Phospho-D-glycerate <=> Phosphoenolpyruvate. 2-Phospho-D-glycerate <=> Phosphoenolpyruvate + H2O (R00658, EC 4.2.1.11). Catalysed by enolase 1/2/3: eno (LMOATCC19117_2464).
(10) Phosphoenolpyruvate <=> Pyruvate. ATP + Pyruvate <=> ADP + Phosphoenolpyruvate (R00200, EC 2.7.1.40). Catalysed by pyruvate kinase: pyk (LMOATCC19117_1581).

## Lysine biosynthesis, acetyl-DAP pathway, aspartate => lysine (module M00525, complete in this genome)
(1) L-Aspartate <=> 4-Phospho-L-aspartate. ATP + L-Aspartate <=> ADP + 4-Phospho-L-aspartate (R00480, EC 2.7.2.4). Catalysed by aspartate kinase: LMOATCC19117_1234, dapG (LMOATCC19117_1445), LMOATCC19117_2373.
(2) 4-Phospho-L-aspartate <=> L-Aspartate 4-semialdehyde. L-Aspartate 4-semialdehyde + Orthophosphate + NADP+ <=> 4-Phospho-L-aspartate + NADPH + H+ (R02291, EC 1.2.1.11). Catalysed by aspartate-semialdehyde dehydrogenase: asd (LMOATCC19117_1446).
(3) L-Aspartate 4-semialdehyde <=> (2S,4S)-4-Hydroxy-2,3,4,5-tetrahydrodipicolinate. L-Aspartate 4-semialdehyde + Pyruvate <=> (2S,4S)-4-Hydroxy-2,3,4,5-tetrahydrodipicolinate + H2O (R10147, EC 4.3.3.7). Catalysed by 4-hydroxy-tetrahydrodipicolinate synthase: dapA (LMOATCC19117_1444).
(4) (2S,4S)-4-Hydroxy-2,3,4,5-tetrahydrodipicolinate <=> 2,3,4,5-Tetrahydrodipicolinate. 2,3,4,5-Tetrahydrodipicolinate + NAD+ + H2O <=> (2S,4S)-4-Hydroxy-2,3,4,5-tetrahydrodipicolinate + NADH + H+ (R04198, EC 1.17.1.8). Catalysed by 4-hydroxy-tetrahydrodipicolinate reductase: dapB (LMOATCC19117_1925). Alternatively: 2,3,4,5-Tetrahydrodipicolinate + NADP+ + H2O <=> (2S,4S)-4-Hydroxy-2,3,4,5-tetrahydrodipicolinate + NADPH + H+ (R04199, EC 1.17.1.8). Catalysed by 4-hydroxy-tetrahydrodipicolinate reductase: dapB.
(5) 2,3,4,5-Tetrahydrodipicolinate <=> N-Acetyl-L-2-amino-6-oxopimelate. 2,3,4,5-Tetrahydrodipicolinate + Acetyl-CoA + H2O <=> N-Acetyl-L-2-amino-6-oxopimelate + CoA (R04364, EC 2.3.1.89). Catalysed by tetrahydrodipicolinate N-acetyltransferase: LMOATCC19117_1033.
(6) N-Acetyl-L-2-amino-6-oxopimelate <=> N6-Acetyl-LL-2,6-diaminoheptanedioate. N6-Acetyl-LL-2,6-diaminoheptanedioate + 2-Oxoglutarate <=> N-Acetyl-L-2-amino-6-oxopimelate + L-Glutamate (R04467, EC 2.6.1.-). Catalysed by aminotransferase: LMOATCC19117_1028.
(7) N6-Acetyl-LL-2,6-diaminoheptanedioate <=> LL-2,6-Diaminoheptanedioate. N6-Acetyl-LL-2,6-diaminoheptanedioate + H2O <=> Acetate + LL-2,6-Diaminoheptanedioate (R02733, EC 3.5.1.47). Catalysed by N-acetyldiaminopimelate deacetylase: LMOATCC19117_1034.
(8) LL-2,6-Diaminoheptanedioate <=> meso-2,6-Diaminoheptanedioate (R02735, EC 5.1.1.7). Catalysed by diaminopimelate epimerase: dapF (LMOATCC19117_2030).
(9) meso-2,6-Diaminoheptanedioate <=> L-Lysine. meso-2,6-Diaminoheptanedioate <=> L-Lysine + CO2 (R00451, EC 4.1.1.20). Catalysed by diaminopimelate decarboxylase: lysA (LMOATCC19117_1970).

## Methionine biosynthesis, aspartate => homoserine => methionine (module M00017, complete in this genome)
(1) L-Aspartate <=> 4-Phospho-L-aspartate. Reaction R00480 (LMOATCC19117_1234, dapG, LMOATCC19117_2373), as in step 1 of module M00525.
(2) 4-Phospho-L-aspartate <=> L-Aspartate 4-semialdehyde. Reaction R02291 (asd), as in step 2 of module M00525.
(3) L-Aspartate 4-semialdehyde <=> L-Homoserine. L-Homoserine + NAD+ <=> L-Aspartate 4-semialdehyde + NADH + H+ (R01773, EC 1.1.1.3). Catalysed by homoserine dehydrogenase: hom (LMOATCC19117_2557). Alternatively: L-Homoserine + NADP+ <=> L-Aspartate 4-semialdehyde + NADPH + H+ (R01775, EC 1.1.1.3). Catalysed by homoserine dehydrogenase: hom.
(4) L-Homoserine <=> O-Succinyl-L-homoserine. Succinyl-CoA + L-Homoserine <=> CoA + O-Succinyl-L-homoserine (R01777, EC 2.3.1.46). Catalysed by homoserine O-acetyltransferase/O-succinyltransferase: metX (LMOATCC19117_0624).
(5) O-Succinyl-L-homoserine <=> L-Cystathionine. O-Succinyl-L-homoserine + L-Cysteine <=> L-Cystathionine + Succinate (R03260, EC 2.5.1.48). Catalysed by cystathionine gamma-synthase: LMOATCC19117_1695.
(6) From the product of step 3: L-Homoserine <=> O-Phospho-L-homoserine. ATP + L-Homoserine <=> ADP + O-Phospho-L-homoserine (R01771, EC 2.7.1.39). Catalysed by homoserine kinase: thrB (LMOATCC19117_2555).
